A KEGG organism pathway
Organism: Streptomyces sp. 769 (Prokaryotes > Bacteria > Actinomycetota > Streptomyces)
The steps and any description are KEGG's general ones. This genome's genes are matched to them by orthology.

Reactions:
3-Hydroxy-3-(4-methylpent-3-en-1-yl)glutaryl-CoA => 7-Methyl-3-oxo-6-octenoyl-CoA. 3-Hydroxy-3-(4-methylpent-3-en-1-yl)glutaryl-CoA <=> 7-Methyl-3-oxo-6-octenoyl-CoA + Acetate (R08090, EC 4.1.3.4). Catalysed by hydroxymethylglutaryl-CoA lyase: GZL_05658.
7-Methyl-3-oxo-6-octenoyl-CoA => 5-Methylhex-4-enoyl-CoA. 7-Methyl-3-oxo-6-octenoyl-CoA + CoA <=> 5-Methylhex-4-enoyl-CoA + Acetyl-CoA (R08091, EC 2.3.1.16). Catalysed by acetyl-CoA acyltransferase: GZL_02787, GZL_06201.
(2E)-5-Methylhexa-2,4-dienoyl-CoA => 3-Hydroxy-5-methylhex-4-enoyl-CoA. (2E)-5-Methylhexa-2,4-dienoyl-CoA + H2O <=> 3-Hydroxy-5-methylhex-4-enoyl-CoA (R08093, EC 4.2.1.17). Catalysed by enoyl-CoA hydratase: GZL_08099, GZL_02173, GZL_03298; 3-hydroxyacyl-CoA dehydrogenase / enoyl-CoA hydratase / 3-hydroxybutyryl-CoA epimerase: GZL_02023.
3-Hydroxy-5-methylhex-4-enoyl-CoA => 5-Methyl-3-oxo-4-hexenoyl-CoA. 3-Hydroxy-5-methylhex-4-enoyl-CoA + NAD+ <=> 5-Methyl-3-oxo-4-hexenoyl-CoA + NADH + H+ (R08094, EC 1.1.1.35). Catalysed by 3-hydroxyacyl-CoA dehydrogenase / enoyl-CoA hydratase / 3-hydroxybutyryl-CoA epimerase: GZL_02023.
5-Methyl-3-oxo-4-hexenoyl-CoA => 3-Methylcrotonyl-CoA. 5-Methyl-3-oxo-4-hexenoyl-CoA + CoA <=> 3-Methylcrotonyl-CoA + Acetyl-CoA (R08095, EC 2.3.1.16). Catalysed by acetyl-CoA acyltransferase: GZL_02787, GZL_06201.
cis-2-Methyl-5-isopropylhexa-2,5-dienoyl-CoA => 3-Hydroxy-2,6-dimethyl-5-methylene-heptanoyl-CoA. cis-2-Methyl-5-isopropylhexa-2,5-dienoyl-CoA + H2O <=> 3-Hydroxy-2,6-dimethyl-5-methylene-heptanoyl-CoA (R06411, EC 4.2.1.17). Catalysed by enoyl-CoA hydratase: GZL_08099, GZL_02173, GZL_03298; 3-hydroxyacyl-CoA dehydrogenase / enoyl-CoA hydratase / 3-hydroxybutyryl-CoA epimerase: GZL_02023.
trans-2-Methyl-5-isopropylhexa-2,5-dienoyl-CoA => 3-Hydroxy-2,6-dimethyl-5-methylene-heptanoyl-CoA. trans-2-Methyl-5-isopropylhexa-2,5-dienoyl-CoA + H2O <=> 3-Hydroxy-2,6-dimethyl-5-methylene-heptanoyl-CoA (R06412, EC 4.2.1.17). Catalysed by enoyl-CoA hydratase: GZL_08099, GZL_02173, GZL_03298; 3-hydroxyacyl-CoA dehydrogenase / enoyl-CoA hydratase / 3-hydroxybutyryl-CoA epimerase: GZL_02023.

This pathway is Pinene, camphor and geraniol degradation - Streptomyces sp. 769.
KEGG pathway stre00907
Class: Metabolism > Metabolism of terpenoids and polyketides
